UDP-N-acetylmuramoyl-pentapeptide biosynthesis II (lysine-containing) in Streptococcus salivarius
Subsystem of Generated by homology with MetaCyc database (JunGeng/Microbiota-D3), a genome-scale metabolic model of Streptococcus salivarius. It holds 8 reactions and 9 genes.

1. glutamate racemase, EC 5.1.1.3
   L-glutamate <=> D-glutamate  (system)
   Genes: WP_002883619.1

2. UDP-N-acetylmuramoylalanine--D-glutamate ligase;UDP-N-acetylmuramoyl-L-alaninemdashD-glutamate ligase, EC 6.3.2.9
   ATP + UDP-N-acetyl-alpha-D-muramoyl-L-alanine + D-glutamate => ADP + H+ + phosphate + UDP-N-acetyl-alpha-D-muramoyl-L-alanyl-D-glutamate  (system)
   Genes: WP_038675729.1

3. UDP-N-acetylmuramoyl-L-alanyl-D-glutamate--L-lysine ligase;UDP-N-acetylmuramoyl-L-alanyl-D-glutamate--lysine ligase, EC 6.3.2.7
   ATP + L-lysine + UDP-N-acetyl-alpha-D-muramoyl-L-alanyl-D-glutamate => ADP + UDP-N-acetyl-alpha-D-muramoyl-L-alanyl-gamma-D-glutamyl-L-lysine + H+ + phosphate  (system)
   Genes: WP_038675318.1

4. UDP-N-acetylmuramoyl-tripeptide--D-alanyl-D-alanine ligase, EC 6.3.2.10
   ATP + UDP-N-acetyl-alpha-D-muramoyl-L-alanyl-gamma-D-glutamyl-L-lysine + D-alanyl-D-alanine => ADP + UDP-N-acetyl-alpha-D-muramoyl-L-alanyl-gamma-D-glutamyl-L-lysyl-D-alanyl-D-alanine + H+ + phosphate  (system)
   Genes: WP_022496127.1

5. D-alanine-D-alanine ligase;D-alaninemdashD-alanine ligase;D-alanine--D-alanine ligase;D-alanine:D-alanine ligase, EC 6.3.2.4
   ATP + 2 D-alanine => ADP + D-alanyl-D-alanine + H+ + phosphate  (system)
   Genes: WP_022496119.1

6. UDP-N-acetylglucosamine 1-carboxyvinyltransferase;UDP-N-acetylglucosamine enolpyruvyl transferase, EC 2.5.1.7
   phosphoenolpyruvate + UDP-N-acetyl-alpha-D-glucosamine => phosphate + UDP-N-acetyl-alpha-D-glucosamine-enolpyruvate  (system)
   Genes: WP_002884638.1 or WP_038675881.1

7. UDP-N-acetylenolpyruvylglucosamine reductase;UDP-N-acetylenolpyruvoylglucosamine reductase, EC 1.3.1.98
   NADPH + H+ + UDP-N-acetyl-alpha-D-glucosamine-enolpyruvate => NADP+ + UDP-N-acetyl-alpha-D-muramate  (system)
   Genes: WP_022496810.1

8. UDP-N-acetylmuramatemdashL-alanine ligase;UDP-N-acetylmuramate--L-alanine ligase;UDP-N-acetylmuramoyl--L-alanine ligase, EC 6.3.2.8
   ATP + L-alanine + UDP-N-acetyl-alpha-D-muramate => ADP + UDP-N-acetyl-alpha-D-muramoyl-L-alanine + H+ + phosphate  (system)
   Genes: WP_038675261.1